C_symbiosum (DriesClose/Validation-PaRMMoSaHN): fatty acid beta-oxidation (peroxisome, yeast)
Organism: an organism or community that the file does not name
19 reactions and 3 genes.

- CoA + 3-Oxoadipyl-CoA -> Acetyl-CoA + Succinyl-CoA in the cytosol. Succinyl-CoA:acetyl-CoA C-acyltransferase (EC 2.3.1.9, 2.3.1.16), encoded by NOEMGP_10645 or NOEMGP_14215 or NOEMGP_15040.
- Acetyl-CoA + Propionyl-CoA <-> CoA + 2-Methylacetoacetyl-CoA in the cytosol. acetyl-CoA:propanoyl-CoA 2-C-acetyltransferase (EC 2.3.1.9, 2.3.1.16), encoded by NOEMGP_10645 or NOEMGP_14215 or NOEMGP_15040.
- Acetyl-CoA + Butyryl-CoA <-> CoA + 3-Oxohexanoyl-CoA in the cytosol. butanoyl-CoA:acetyl-CoA C-butanoyltransferase (EC 2.3.1.9, 2.3.1.16), encoded by NOEMGP_10645 or NOEMGP_14215 or NOEMGP_15040.
- Acetyl-CoA + Octanoyl-CoA <-> CoA + 3-Oxodecanoyl-CoA in the cytosol. Octanoyl-CoA:acetyl-CoA C-acyltransferase (EC 2.3.1.9, 2.3.1.16), encoded by NOEMGP_10645 or NOEMGP_14215 or NOEMGP_15040.
- Acetyl-CoA + Myristoyl-CoA <-> CoA + 3-Oxopalmitoyl-CoA in the cytosol. myristoyl-CoA:acetylCoA C-myristoyltransferase (EC 2.3.1.9, 2.3.1.16), encoded by NOEMGP_10645 or NOEMGP_14215 or NOEMGP_15040.
- Acetyl-CoA + Decanoyl-CoA <-> CoA + 3-Oxododecanoyl-CoA in the cytosol. Decanoyl-CoA:acetyl-CoA C-acyltransferase (EC 2.3.1.9, 2.3.1.16), encoded by NOEMGP_10645 or NOEMGP_14215 or NOEMGP_15040.
- Acetyl-CoA + Hexanoyl-CoA <-> CoA + 3-Oxooctanoyl-CoA in the cytosol. Hexanoyl-CoA:acetyl-CoA C-acyltransferase (EC 2.3.1.9, 2.3.1.16), encoded by NOEMGP_10645 or NOEMGP_14215 or NOEMGP_15040.
- CoA + Benzoyl acetyl-CoA <-> H+ + Acetyl-CoA + Benzoyl-CoA in the cytosol. rxn03796 (EC 2.3.1.9, 2.3.1.16), encoded by NOEMGP_10645 or NOEMGP_14215 or NOEMGP_15040.
- Acetyl-CoA + Acyl-CoA <-> CoA + 3-Oxoacyl-CoA in the cytosol. Acyl-CoA:acetyl-CoA C-acyltransferase (EC 2.3.1.9, 2.3.1.16), encoded by NOEMGP_10645 or NOEMGP_14215 or NOEMGP_15040.
- Acetyl-CoA + Lauroyl-CoA <-> CoA + 3-Oxotetradecanoyl-CoA in the cytosol. Lauroyl-CoA:acetyl-CoA C-acyltransferase (EC 2.3.1.9, 2.3.1.16), encoded by NOEMGP_10645 or NOEMGP_14215 or NOEMGP_15040.
- Acetyl-CoA + OPC6-CoA <-> CoA + 3-Oxo-OPC8-CoA in the cytosol. rxn07681 (EC 2.3.1.9, 2.3.1.16), encoded by NOEMGP_10645 or NOEMGP_14215 or NOEMGP_15040.
- Acetyl-CoA + OPC4-CoA <-> CoA + 3-Oxo-OPC6-CoA in the cytosol. rxn07685 (EC 2.3.1.9, 2.3.1.16), encoded by NOEMGP_10645 or NOEMGP_14215 or NOEMGP_15040.
- Acetyl-CoA + (+)-7-Isojasmonic acid CoA <-> CoA + 3-Oxo-OPC4-CoA in the cytosol. rxn07689 (EC 2.3.1.9, 2.3.1.16), encoded by NOEMGP_10645 or NOEMGP_14215 or NOEMGP_15040.
- Acetyl-CoA + (4Z,7Z,10Z,13Z,16Z,19Z)-Docosahexaenoyl-CoA <-> CoA + (6Z,9Z,12Z,15Z,18Z,21Z)-3-Oxotetracosahexa-6,9,12,15,18,21-enoyl-CoA in the cytosol. rxn07727 (EC 2.3.1.9, 2.3.1.16), encoded by NOEMGP_10645 or NOEMGP_14215 or NOEMGP_15040.
- Acetyl-CoA + (4Z,7Z,10Z,13Z,16Z)-Docosapentaenoyl-CoA <-> CoA + (6Z,9Z,12Z,15Z,18Z)-3-Oxotetracosapenta-6,9,12,15,18-enoyl-CoA in the cytosol. rxn07743 (EC 2.3.1.9, 2.3.1.16), encoded by NOEMGP_10645 or NOEMGP_14215 or NOEMGP_15040.
- CoA + 7-Methyl-3-oxo-6-octenoyl-CoA <-> Acetyl-CoA + 5-Methylhex-4-enoyl-CoA in the cytosol. 7-methyl-3-oxo-6-octenoyl-CoA:acetyl-CoA C-acyltransferase (EC 2.3.1.9, 2.3.1.16), encoded by NOEMGP_10645 or NOEMGP_14215 or NOEMGP_15040.
- CoA + 5-Methyl-3-oxo-4-hexenoyl-CoA <-> H+ + Acetyl-CoA + Dimethylacryloyl-CoA in the cytosol. 3-methylcrotonyl-CoA:acetyl-CoA C-acyltransferase (EC 2.3.1.9, 2.3.1.16), encoded by NOEMGP_10645 or NOEMGP_14215 or NOEMGP_15040.
- CoA + 3alpha,7alpha-Dihydroxy-5beta-24-oxocholestanoyl-CoA -> Propionyl-CoA + Chenodeoxyglycocholoyl-CoA in the cytosol. acetyl-CoA C-acyltransferase, putative / 3-ketoacyl-CoA thiolase, putative (EC 2.3.1.9, 2.3.1.16), encoded by NOEMGP_10645 or NOEMGP_14215 or NOEMGP_15040.
- CoA + 3-Oxostearoyl-CoA -> H+ + Acetyl-CoA + Palmitoyl-CoA in the cytosol. 3-ketoacyl-CoA thiolase (EC 2.3.1.9, 2.3.1.16), encoded by NOEMGP_10645 or NOEMGP_14215 or NOEMGP_15040.

Genes: NOEMGP_10645, NOEMGP_14215, NOEMGP_15040